One subsystem of ecoli_k12 (kshitijtandon/fisabio-gapseq-workshop), a genome-scale metabolic model of an organism or community that the file does not name: 5 reactions and 67 genes.

1. ATP phosphohydrolase (protein-secreting), EC 7.1.2.2, 3.6.3.14
   H2O + ATP -> Phosphate + H+ + ADP  (cytosol)
   Genes: (NP_414796.2 or NP_415376.4 or NP_415644.1 or NP_416917.1) and (NP_414864.1 or NP_415047.1 or NP_415120.1 or NP_415185.1 or NP_415315.4 or NP_415330.1 or NP_415341.1 or NP_415350.2 or NP_415385.1 or NP_415469.1 or NP_415763.1 or NP_415806.1 or NP_415807.1 or NP_415958.1 or NP_416000.1 or NP_416001.1 or NP_416030.1 or NP_416197.1 or NP_416413.1 or NP_416427.1 or NP_416451.1 or NP_416654.1 or NP_416685.1 or NP_416809.1 or NP_416986.4 or NP_417042.1 or NP_417211.1 or NP_417593.4 or NP_417737.1 or NP_417811.1 or NP_417907.2 or NP_417911.4 or NP_417912.1 or NP_417997.1 or NP_417998.1 or NP_418024.1 or NP_418205.1 or NP_418304.1 or NP_418432.1 or NP_418459.1 or NP_418511.1 or NP_418530.1 or NP_418707.1 or NP_418808.1 or YP_025300.1 or YP_026225.1 or YP_026286.1) and (NP_414982.1 or NP_414983.1 or NP_415434.1 or NP_418190.1 or NP_418194.1) and NP_415284.1 and (NP_415286.1 or NP_418181.1) and NP_415406.1 and NP_415407.1 and NP_418187.1 and NP_418188.1 and NP_418189.1 and NP_418191.1

2. UDP-N-acetyl-D-glucosamine 2-epimerase, EC 5.1.3.14
   H2O + UDP-N-acetylglucosamine -> UDP + N-Acetyl-D-mannosamine  (cytosol)
   Genes: YP_026253.1

3. UDP-N-acetyl-D-glucosamine 2-epimerase, EC 5.1.3.14
   UDP-N-acetylglucosamine <-> UDP-N-acetyl-D-mannosamine  (cytosol)
   Genes: YP_026253.1

4. N-acetyl-D-mannosamine N-acetylmannosaminohydrolase, EC 5.1.3.14
   H2O + UDP-N-acetyl-D-mannosamine -> UDP + N-Acetyl-D-mannosamine  (cytosol)
   Genes: YP_026253.1

5. UDP-N-acetyl-D-glucosamine:undecaprenyl-phosphate N-acetyl-D-glucosamine phosphotransferase, EC 2.7.8.33
   UDP-N-acetylglucosamine + Undecaprenylphosphate <-> UMP + Undecaprenyl diphospho N-acetyl-glucosamine  (cytosol)
   Genes: NP_418231.1

Subsystem: poly(ribitol phosphate) wall teichoic acid biosynthesis II (S. aureus)